Path2Models BMID000000142569: Fructose and mannose metabolism
Organism: Streptococcus suis A7
16 reactions and 17 genes.
The model assigns no subsystems; reactions are grouped by the KEGG pathway of their KEGG reaction, so a group may be only a fragment of its pathway. Arrows are two-way because the pipeline did not curate directions.

1. D-fructose-1,6-bisphosphate D-glyceraldehyde-3-phosphate-lyase (glycerone-phosphate-forming), EC 4.1.2.13
   D-fructofuranose 1,6-bisphosphate(4-) <-> D-glyceraldehyde 3-phosphate + glycerone phosphate  (intracellular)
   Genes: SSUA7_0315
   KEGG R01068, R01070

2. D-glyceraldehyde-3-phosphate aldose-ketose-isomerase, EC 5.3.1.1
   glycerone phosphate <-> D-glyceraldehyde 3-phosphate  (intracellular)
   Genes: SSUA7_0487
   KEGG R01015

3. D-Fructose 1-phosphate D-glyceraldehyde-3-phosphate-lyase, EC 4.1.2.13
   D-glyceraldehyde + glycerone phosphate <-> D-fructofuranose 1-phosphate(2-)  (intracellular)
   Genes: SSUA7_0315
   KEGG R02568

4. Protein-N(pai)-phosphohistidine:sugar N(pai)-phosphotransferase, EC 2.7.1.69
   2 H(+) + Protein histidine + D-fructofuranose 1-phosphate(2-) <-> beta-D-fructofuranose + Protein N(pi)-phospho-L-histidine  (intracellular)
   Genes: SSUA7_0764
   KEGG R03232

5. Protein-N(pai)-phosphohistidine:sugar N(pai)-phosphotransferase, EC 2.7.1.69
   2 H(+) + D-mannopyranose 6-phosphate(2-) + Protein histidine <-> D-mannopyranose + Protein N(pi)-phospho-L-histidine  (intracellular)
   Genes: SSUA7_0408 or SSUA7_0409 or SSUA7_0410 or SSUA7_0411 or SSUA7_1604 or SSUA7_1605 or SSUA7_1606
   KEGG R02630

6. ATP:D-mannose 6-phosphotransferase, EC 2.7.1.1, 2.7.1.7
   H(+) + D-mannopyranose 6-phosphate(2-) + ADP <-> D-mannopyranose + ATP  (intracellular)
   Genes: SSUA7_0408 or SSUA7_0409 or SSUA7_0410 or SSUA7_0411 or SSUA7_1604 or SSUA7_1605 or SSUA7_1606
   KEGG R01326

7. ATP:D-fructose 6-phosphotransferase, EC 2.7.1.1, 2.7.1.4
   H(+) + ADP + beta-D-fructofuranose 6-phosphate(2-) <-> beta-D-fructofuranose + ATP  (intracellular)
   Genes: SSUA7_1640
   KEGG R00760, R00867

8. ATP:D-fructose 1-phosphotransferase, EC 2.7.1.3
   H(+) + ADP + D-fructofuranose 1-phosphate(2-) <-> beta-D-fructofuranose + ATP  (intracellular)
   Genes: SSUA7_0764
   KEGG R00866

9. ATP:D-fructose-1-phosphate 6-phosphotransferase, EC 2.7.1.56
   H(+) + D-fructofuranose 1,6-bisphosphate(4-) + ADP <-> ATP + D-fructofuranose 1-phosphate(2-)  (intracellular)
   Genes: SSUA7_0763
   KEGG R02071

10. L-Fuculose-1-phosphate lactaldehyde-lyase, EC 4.1.2.17
   (S)-lactaldehyde + glycerone phosphate <-> L-fuculose 1-phosphate(2-)  (intracellular)
   Genes: SSUA7_0857
   KEGG R02262

11. ATP:D-fructose-6-phosphate 1-phosphotransferase, EC 2.7.1.11
   H(+) + D-fructofuranose 1,6-bisphosphate(4-) + ADP <-> ATP + beta-D-fructofuranose 6-phosphate(2-)  (intracellular)
   Genes: SSUA7_0498
   KEGG R00756, R04779

12. D-mannose-6-phosphate aldose-ketose-isomerase, EC 5.3.1.8
   beta-D-fructofuranose 6-phosphate(2-) <-> D-mannopyranose 6-phosphate(2-)  (intracellular)
   Genes: SSUA7_1439
   KEGG R00772, R01819

13. D-Fructose-1,6-bisphosphate 1-phosphohydrolase, EC 3.1.3.11
   H2O + D-fructofuranose 1,6-bisphosphate(4-) <-> beta-D-fructofuranose 6-phosphate(2-) + phosphate  (intracellular)
   Genes: SSUA7_0498
   KEGG R00762, R04780

14. diphosphate:D-fructose-6-phosphate 1-phosphotransferase, EC 2.7.1.90
   H(+) + D-fructofuranose 1,6-bisphosphate(4-) + phosphate <-> diphosphate(3-) + beta-D-fructofuranose 6-phosphate(2-)  (intracellular)
   Genes: SSUA7_0498
   KEGG R00764, R02073

15. ATP:L-rhamnulose 1-phosphotransferase, EC 2.7.1.5
   H(+) + L-rhamnulose 1-phosphate(2-) + ADP <-> L-rhamnulose + ATP  (intracellular)
   Genes: SSUA7_0859
   KEGG R03014

16. L-fucose aldose-ketose-isomerase, EC 5.3.1.25, 5.3.1.3
   L-fuculose <-> L-fucose  (intracellular)
   Genes: SSUA7_0858
   KEGG R03163